One subsystem of S1SBMLmodel (Benjamin-Reyes-S/MitoCore-curation-workflow), a genome-scale metabolic model of Homo sapiens: 3 reactions and 4 genes.

1. GCCam Glycine + Lipoylprotein --> S-Aminomethyldihydrolipoylprotein + CO2, EC 1.4.4.2
   H + Glycine + Lipoylprotein <-> CO2 + S-Aminomethyldihydrolipoylprotein  (mitochondrion)
   Genes: GLDC or (GCSH and AMT)

2. GCCbim S-Aminomethyldihydrolipoylprotein + Tetrahydrofolate --> Dihydrolipoylprotein + 5,10-Methylenetetrahydrofolate + Ammonia, EC 2.1.2.10
   Tetrahydrofolate + S-Aminomethyldihydrolipoylprotein <-> Ammonia + 5,10-Methylenetetrahydrofolate + Dihydrolipoylprotein  (mitochondrion)
   Genes: AMT

3. GCCcm Dihydrolipoylprotein + NAD+ --> Lipoylprotein + NADH + H+, EC 1.8.1.4
   NAD + Dihydrolipoylprotein <-> H + NADH + Lipoylprotein  (mitochondrion)
   Genes: DLD

Genes: GLDC, GCSH, AMT, DLD

Subsystem: Glycine cleavage system (GCS)